One subsystem of KBase model GCF_000144405.1, a genome-scale metabolic model of Prevotella melaninogenica ATCC 25845: 19 reactions and 4 genes.
The model file names no subsystems; reactions are grouped by the subsystem or pathway that their identifiers have in BiGG, VMH, KEGG or MetaCyc, so a group may be only a fragment of its pathway.

reaction | equation | compartment | EC | gene rule | PMID
L-Glutamate:tRNA(Glu) ligase (AMP-forming) | ATP + L-Glutamate + tRNA-Glu -> PPi + AMP + H+ + L-Glutamyl-tRNA-Glu | cytosol | 6.1.1.17, 6.1.1.24 | gltX | -
Fe(II):oxygen oxidoreductase | O2 + 4 H+ + 4 Fe2+ <-> 2 H2O + 4 fe3 | cytosol | 1.16.3.1 | HMPREF0659_RS05920 | -
Nicotinate-nucleotide:dimethylbenzimidazole phospho-D-ribosyltransferase | Nicotinate ribonucleotide + Dimethylbenzimidazole -> H+ + Niacin + alpha-Ribazole 5'-phosphate | cytosol | 2.4.2.21 | - | -
alpha-ribazole 5-phosphate phosphatase | H2O + alpha-Ribazole 5'-phosphate -> Phosphate + alpha-Ribazole | cytosol | 3.1.3.73 | - | -
Adenosylcobalamin 5'-phosphate synthase | alpha-Ribazole + Adenosylcobinamide-GDP -> H+ + GMP + Calomide | cytosol | 2.7.8.26 | - | -
5-aminolevulinate hydro-lyase (adding 5-aminolevulinate and cyclizing; porphobilinogen-forming) | 2 5-Aminolevulinate -> 2 H2O + H+ + Porphobilinogen | cytosol | 4.2.1.24 | - | -
porphobilinogen:(4-[2-carboxyethyl]-3-[carboxymethyl]pyrrol-2-yl)methyltransferase (hydrolysing) | H2O + 4 Porphobilinogen -> 4 NH3 + Hydroxymethylbilane | cytosol | 2.5.1.61, 4.3.1.8 | - | -
Hydroxymethylbilane hydro-lyase(cyclizing) | Hydroxymethylbilane -> H2O + UroporphyrinogenIII | cytosol | 4.2.1.75 | - | -
Uroporphyrinogen-III carboxy-lyase | 4 H+ + UroporphyrinogenIII -> 4 CO2 + CoproporphyrinogenIII | cytosol | 4.1.1.37 | - | -
coproporphyrinogen-III:S-adenosyl-L-methionine oxidoreductase(decarboxylating) | 2 S-Adenosyl-L-methionine + CoproporphyrinogenIII <-> 2 CO2 + 2 L-Methionine + ProtoporphyrinogenIX + 2 5'-Deoxyadenosine | cytosol | 1.3.98.3, 1.3.99.22 | hemN | -
Protoporphyrinogen-IX:oxygen oxidoreductase | 3 O2 + 2 ProtoporphyrinogenIX <-> 6 H2O + 2 Protoporphyrin | cytosol | 1.3.3.4 | hemG | -
protoheme ferro-lyase (protoporphyrin-forming) | Protoporphyrin + Fe2+ -> Heme + 2 H+ | cytosol | 4.99.1.1 | - | -
Coproporphyrinogen:oxygen oxidoreductase(decarboxylating) | O2 + 2 H+ + CoproporphyrinogenIII -> 2 H2O + 2 CO2 + ProtoporphyrinogenIX | cytosol | 1.3.3.3 | - | -
S-Adenosyl-L-methionine:uroporphyrin-III C-methyltransferase | 2 S-Adenosyl-L-methionine + UroporphyrinogenIII -> 2 S-Adenosyl-homocysteine + H+ + Precorrin 2 | cytosol | 2.1.1.107 | - | -
S-Adenosyl-L-methionine:uroporphyrin-III C-methyltransferase | NAD + Precorrin 2 -> NADH + 2 H+ + Sirohydrochlorin | cytosol | 1.3.1.76 | - | -
S-Adenosyl-L-methionine:uroporphyrin-III C-methyltransferase | Sirohydrochlorin + Fe2+ -> 2 H+ + Siroheme | cytosol | 4.99.1.4 | - | -
ATP:cobinamide Cobeta-adenosyltransferase | ATP + H+ + Cobinamide -> Triphosphate + Adenosyl cobinamide | cytosol | 2.5.1.17 | - | -
rxn04413 | GTP + Adenosyl cobinamide -> GDP + H+ + Adenosyl cobinamide phosphate | cytosol | 2.7.1.156 | - | -
Adenosyl cobinamide phosphate guanyltransferase | GTP + Adenosyl cobinamide phosphate -> PPi + H+ + Adenosylcobinamide-GDP | cytosol | 2.7.7.62 | - | -

Genes: gltX, hemN, hemG, HMPREF0659_RS05920

Subsystem: Porphyrin and chlorophyll metabolism